Inositol phosphate metabolism in Shewanella baltica (strain OS185)
Subsystem of Path2Models BMID000000141705, a genome-scale metabolic model of Shewanella baltica (strain OS185). It holds 7 reactions and 8 genes.
The model assigns no subsystems; reactions are grouped by the KEGG pathway of their KEGG reaction, so a group may be only a fragment of its pathway. Arrows are two-way because the pipeline did not curate directions.

- glycerone phosphate ⇌ D-glyceraldehyde 3-phosphate in the intracellular. D-glyceraldehyde-3-phosphate aldose-ketose-isomerase (EC 5.3.1.1), encoded by Shew185_3284 or MetaCyc_GJ99_3396_MONOMER.
- H2O + 1D-myo-inositol 4-phosphate(2-) ⇌ myo-inositol + phosphate in the intracellular. 1D-myo-Inositol 4-phosphate phosphohydrolase (EC 3.1.3.25), encoded by Shew185_2390 or MetaCyc_GJ99_2453_MONOMER.
- H2O + 1D-myo-inositol 3-phosphate(2-) ⇌ myo-inositol + phosphate in the intracellular. 1D-myo-Inositol 3-phosphate phosphohydrolase (EC 3.1.3.25), encoded by Shew185_2390 or MetaCyc_GJ99_2453_MONOMER.
- H2O + 1D-myo-inositol 1-phosphate(2-) ⇌ myo-inositol + phosphate in the intracellular. 1D-myo-Inositol 1-phosphate phosphohydrolase (EC 3.1.3.25), encoded by Shew185_2390.
- beta-D-glucose 6-phosphate(2-) ⇌ 1D-myo-inositol 3-phosphate(2-) in the intracellular. 1D-myo-inositol-3-phosphate lyase (isomerizing) (EC 5.5.1.4), no gene assigned.
- CoA + 3-oxopropanoate + NAD(+) ⇌ NADH(2-) + CO(2) + acetyl-CoA(4-) in the intracellular. 3-Oxopropanoate:NAD+ oxidoreductase (decarboxylating, CoA-acetylating) (EC 1.2.1.-, 1.2.1.18, 1.2.1.27), encoded by Shew185_1151 or Shew185_1490 or MetaCyc_GJ99_1185_MONOMER or MetaCyc_GJ99_1526_MONOMER.
- CO(2) + acetyl-CoA(4-) + NADPH ⇌ CoA + 3-oxopropanoate + NADP(+) in the intracellular. 3-Oxopropanoate:NADP+ oxidoreductase (decarboxylating, CoA-acetylating) (EC 1.2.1.-, 1.2.1.18), encoded by Shew185_1151 or Shew185_1490.

Genes: Shew185_3284, MetaCyc_GJ99_3396_MONOMER, Shew185_1151, Shew185_1490, MetaCyc_GJ99_1185_MONOMER, MetaCyc_GJ99_1526_MONOMER, Shew185_2390, MetaCyc_GJ99_2453_MONOMER